Path2Models BMID000000142273: Phosphonate and phosphinate metabolism
Organism: Escherichia coli (strain ATCC 9637 / CCM 2024 / DSM 1116 / NCIMB 8666 / NRRL B-766 / W)
6 reactions and 9 genes.
The model assigns no subsystems; reactions are grouped by the KEGG pathway of their KEGG reaction, so a group may be only a fragment of its pathway. Arrows are two-way because the pipeline did not curate directions.

- H2O + hydrogen phosphonatoacetate(2-) <=> H(+) + acetate + phosphate in the intracellular. Phosphonoacetate phosphonohydrolase (EC 3.11.1.2), encoded by ECW_m4468.
- H(+) + CoA + N-acetyl demethylphosphinothricin <=> acetyl-CoA(4-) + demethyl-phosphinothricin in the intracellular. acetyl-CoA:demethylphosphinothricin N-acetyltransferase (EC 2.3.1.-), encoded by ECW_m1576.
- H(+) + methylphosphonate + ATP <=> alpha-D-ribose 1-methylphosphonate 5-triphosphate + adenine in the intracellular. RXN0-6732.c (EC 2.7.8.37), encoded by ECW_m4457 or ECW_m4460 or ECW_m4461 or ECW_m4462.
- 2 H(+) + diphosphate(3-) + alpha-D-ribose 1-methylphosphonate 5-phosphate <=> alpha-D-ribose 1-methylphosphonate 5-triphosphate + H2O in the intracellular. RXN0-6733.c (EC 3.6.1.63), encoded by ECW_m4456.
- alpha-D-ribose 1-methylphosphonate 5-phosphate <=> kegg_C20440 + methane in the intracellular. alpha-D-Ribose 1-methylphosphonate 5-phosphate <=> alpha-D-Ribose-1,2-cyclic-phosphate-5-phosphate + Methane (EC 4.7.1.1), encoded by ECW_m4459.
- kegg_C20440 + H2O <=> alpha-D-ribose 1,5-bisphosphate in the intracellular. alpha-D-Ribose-1,2-cyclic-phosphate-5-phosphate + H2O <=> D-Ribose 1,5-bisphosphate (EC 3.1.4.55), encoded by ECW_m4453.

Genes: ECW_m4468, ECW_m1576, ECW_m4457, ECW_m4460, ECW_m4461, ECW_m4462, ECW_m4456, ECW_m4459, ECW_m4453